One subsystem of Model Exported from COBRA Toolbox (hongzhonglu/yeast_GEM_multi_omics_analysis), a genome-scale metabolic model of Saccharomyces cerevisiae S288C: 8 reactions and 9 genes.

1. mannose-1-phosphate guanylyltransferase
   D-mannose 1-phosphate + GTP + H+ -> diphosphate + GDP-alpha-D-mannose  (cytoplasm)
   Genes: PSA1 [YDL055C]

2. phosphomannomutase
   D-mannose 1-phosphate <-> D-mannose 6-phosphate  (cytoplasm)
   Genes: SEC53 [YFL045C]

3. mannose-6-phosphate isomerase
   D-mannose 6-phosphate <-> D-fructose 6-phosphate  (cytoplasm)
   Genes: PMI40 [YER003C]
   Note: alternative MetaNetX ID MNXR124423 (PR #220)

4. 6-phosphofructo-2-kinase
   ATP + D-fructose 6-phosphate -> ADP + beta-D-fructose 2,6-bisphosphate + H+  (cytoplasm)
   Genes: PFK26 [YIL107C] or PFK27 [YOL136C]

5. fructose-2,6-bisphosphate 2-phosphatase
   beta-D-fructose 2,6-bisphosphate + H2O -> D-fructose 6-phosphate + phosphate  (cytoplasm)
   Genes: YLR345W or FBP26 [YJL155C]

6. fructose-1-phosphate kinase
   ATP + D-fructose 1-phosphate -> ADP + D-fructose 1,6-bisphosphate + H+  (cytoplasm)

7. ATP:D-fructose-6-phosphate 2-phosphotransferase
   ATP + beta-D-Fructose 6-phosphate -> ADP + beta-D-fructose 2,6-bisphosphate + H+  (cytoplasm)
   Genes: YLR345W
   Note: added after new annotation (PR #142)

8. D-glyceraldehyde kinase
   ATP + D-glyceraldehyde -> ADP + glyceraldehyde 3-phosphate + H+  (cytoplasm)
   Genes: DAK1 [YML070W] or DAK2 [YFL053W]
   Note: New rxns from databases curation (PR #304)

Genes: PFK26, PFK27, YLR345W, FBP26, PSA1, PMI40, SEC53, DAK1, DAK2

Subsystem: Fructose and mannose metabolism